Taurine and hypotaurine metabolism in Rickettsia prowazekii str. Dachau
Subsystem of Path2Models BMID000000140536, a genome-scale metabolic model of Rickettsia prowazekii str. Dachau. It holds 3 reactions and 4 genes.
The model assigns no subsystems; reactions are grouped by the KEGG pathway of their KEGG reaction, so a group may be only a fragment of its pathway. Arrows are two-way because the pipeline did not curate directions.

- H2O + NAD(+) + L-glutamate <-> H(+) + NADH(2-) + NH4(+) + 2-oxoglutarate in the intracellular. L-glutamate:NAD+ oxidoreductase (deaminating) (EC 1.4.1.2, 1.4.1.3, 1.4.1.4), encoded by MA3_03715 or MA3_00440.
- CoA + acetyl phosphate(2-) <-> acetyl-CoA(4-) + phosphate in the intracellular. acetyl-CoA:phosphate acetyltransferase (EC 2.3.1.8), encoded by MA3_00530.
- acetyl phosphate(2-) + ADP <-> acetate + ATP in the intracellular. ATP:acetate phosphotransferase (EC 2.7.2.1, 2.7.2.15), encoded by MA3_00535.

Genes: MA3_03715, MA3_00440, MA3_00530, MA3_00535